AGORA2 Helicobacter pylori F30: Tyrosine metabolism
Organism: Helicobacter pylori F30
6 reactions and 6 genes.
Reactions are grouped by the subsystem they have in other AGORA2 strains.

- 3,4-Dihydroxymandelaldehyde + H+ + NADH ⇌ 3,4-Dihydroxyphenylethyleneglycol + NAD+ in the cytoplasm. 3, 4-Dihydroxyphenylethyleneglycol:NAD+ Oxidoreductase (EC 1.1.1.1), encoded by HPF30_RS01520. Rhea 31150; KEGG R04880; MetaNetX MNXR94833.
- L-Arogenate + NAD+ ⇌ CO2 + NADH + L-tyrosine in the cytoplasm. Arogenate dehydrogenase (NAD+) (EC 1.3.1.43), encoded by 866345.4.24_24.peg. MetaNetX MNXR7251.
- 2-Oxoglutarate + L-tyrosine ⇌ 3-(4-hydroxyphenyl)pyruvate + L-glutamate in the cytoplasm. Tyrosine Transaminase (EC 2.6.1.1, 2.6.1.5, 2.6.1.57, 2.6.1.9), encoded by 866345.4.696_10_21.peg. KEGG R00734; MetaNetX MNXR105000.
- NAD+ + Prephenate → 3-(4-hydroxyphenyl)pyruvate + CO2 + NADH in the cytoplasm. prephenate dehydrogenase (EC 1.3.1.12), encoded by 866345.4.24_24.peg. MetaNetX MNXR4402.
- NADP+ + Prephenate → 3-(4-hydroxyphenyl)pyruvate + CO2 + NADPH in the cytoplasm. PrephenateNADP+ oxidoreductase(decarboxylating) (EC 1.3.1.13), encoded by HPF30_RS00145 or WP_000643530.1. MetaNetX MNXR4403.
- ATP + H+ + Protein tyrosine ⇌ Protein Tyrosine Phosphate + ADP in the cytoplasm. ATP:[protein]-L-tyrosine O-phosphotransferase (receptor-type), encoded by WP_001168578.1.

Genes: HPF30_RS01520, 866345.4.24_24.peg, HPF30_RS00145, WP_000643530.1, WP_001168578.1, 866345.4.696_10_21.peg